Unassigned in Campylobacter coli 1891
Subsystem of AGORA2 Campylobacter coli 1891, a genome-scale metabolic model of Campylobacter coli 1891, version 2.01. It holds 5 reactions and 4 genes.

1. Propanoate:CoA ligase (AMP-forming) irreversible (r0318i)
   ATP + H+ + Propionate => Propinol adenylate + Diphosphate  (cytosol)
   Genes: CCO54_RS05310 or CCO54_RS06355 or WP_002779507.1

2. Propinol Adenylate:Coa Ligase (AMP-Forming) Ec:6.2.1.17 Ec:6.2.1.1 (r0220)
   Propinol adenylate + CoA <=> AMP + H+ + Propanoyl-CoA  (cytosol)
   Genes: CCO54_RS05310 or CCO54_RS06355 or WP_002779507.1
   MetaNetX MNXR5630

3. ATP:(R)-Glycerate 3-Phosphotransferase Ec:2.7.1.31 (r0339)
   ATP + D-glycerate => 3-Phospho-D-glycerate + ADP + H+  (cytosol)
   MetaNetX MNXR2756

4. Isocitrate:NADP+ Oxidoreductase (Decarboxylating) Ec:1.1.1.42 (r0422)
   Isocitrate + NADP+ <=> oxalatosuccinate(3-) + H+ + NADPH  (cytosol)
   Genes: CCO54_RS07075
   KEGG R01899; MetaNetX MNXR105340

5. Oxalosuccinate:NADP+ Oxidoreductase (Decarboxylating) Ec:1.1.1.42 (r0082)
   oxalatosuccinate(3-) + H+ => 2-Oxoglutarate + CO2  (cytosol)
   Genes: CCO54_RS07075
   KEGG R00268; MetaNetX MNXR105305